Carotenoid biosynthesis in Sphingopyxis terrae subsp. terrae NBRC 15098
Subsystem of KBase model GCF_001610975.1, a genome-scale metabolic model of Sphingopyxis terrae subsp. terrae NBRC 15098. It holds 3 reactions and 1 gene.
The model file names no subsystems; reactions are grouped by the subsystem or pathway that their identifiers have in BiGG, VMH, KEGG or MetaCyc, so a group may be only a fragment of its pathway.

reaction | equation | compartment | EC | gene rule | PMID
rxn01489_c0: Geranylgeranyl-diphosphate:geranylgeranyl-diphosphate geranylgeranyltransferase | 2 Geranylgeranyl diphosphate => PPi + H+ + Prephytoene diphosphate | cytosol | 2.5.1.32, 2.5.1.99 | AOA14_RS09205 | -
rxn02945_c0: prephytoene diphosphate:geranylgeranyl-diphosphate geranylgeranyltransferase | Prephytoene diphosphate => PPi + H+ + 15-cis-Phytoene | cytosol | 2.5.1.32 | AOA14_RS09205 | -
rxn05031_c0: prephytoene diphosphate:geranylgeranyl-diphosphate geranylgeranyltransferase | Prephytoene diphosphate => PPi + H+ + Phytoene | cytosol | 2.5.1.32 | AOA14_RS09205 | -